Glycerolipid metabolism in Corynebacterium ulcerans FRC58
Subsystem of 1408268.58 (emmamglass/PATHGENN), a genome-scale metabolic model of Corynebacterium ulcerans FRC58. It holds 9 reactions and 18 genes.
The model file names no subsystems; reactions are grouped by the subsystem or pathway that their identifiers have in BiGG, VMH, KEGG or MetaCyc, so a group may be only a fragment of its pathway.
The model names genes by KEGG entries, such as orn:DV701_17895. These are probably homologs, not this organism's own genes.

- Phosphatidylglycerol + Diglucosyl-diacylglycerol ⇌ Glycerophosphoglycoglycerolipid + 1,2-Diacyl-sn-glycerol in the cytosol. Phosphatidylglycerol:Membrane-Derived-Oligosaccharide-D-Glucose Glycerophosphotransferase (EC 2.7.8.20), encoded by orn:DV701_17895.
- ATP + 1,2-Diacyl-sn-glycerol ⇌ 1,2-diacyl-sn-glycerol 3-phosphate + ADP + H+ in the cytosol. ATP:1,2-diacylglycerol 3-phosphotransferase (EC 2.7.1.107), encoded by magx:XM1_1102 or bcn:Bcen_1660.
- Triglyceride + CoA ⇌ Acyl-CoA + 1,2-Diacyl-sn-glycerol in the cytosol. Acyl-Coa:1,2-Diacyl-Sn-Glycerol O-Acyltransferase (EC 2.3.1.20), encoded by cul:CULC22_02192 or caqu:CAQU_11905 or cted:CTEST_01425 or gbr:Gbro_0210 or cpg:CP316_09040 or gor:KTR9_0207.
- H2O + 1,2-Diacyl-sn-glycerol ⇌ Glyceride + Carboxylic acid + H+ in the cytosol. Diacylglycerol Acylhydrolase (EC 3.1.1.3, 3.1.1.79), encoded by mab:MAB_4351 or cuc:CULC809_01812 or cue:CULC0102_0111.
- H2O + Glyceride ⇌ Carboxylic acid + H+ + Glycerol in the cytosol. Monoacylglycerol Acylhydrolase (EC 3.1.1.23, 3.1.1.79), encoded by dch:SY84_03105.
- NAD + Glycerol ⇌ NADH + H+ + Glycerone in the cytosol. Glycerol:Nad+ 2-Oxidoreductase (EC 1.1.1.6), encoded by cue:CULC0102_1918.
- ATP + Glycerol ⇌ ADP + H+ + Glycerol-3-phosphate in the cytosol. ATP:glycerol 3-phosphotransferase (EC 2.7.1.30), encoded by cue:CULC0102_0137.
- Glycerol-3-phosphate + H2O → Glycerol + Phosphate in the cytosol. Sn-Glycerol-3-Phosphate Phosphohydrolase (EC 3.1.3.21), encoded by vpn:A21D_00453 or gta:BCM27_14350 or cuq:Cul210931_1024.
- H2O + Triglyceride ⇌ 1,2-Diacyl-sn-glycerol + Fatty acid + H+ in the cytosol. Triacylglycerol acylhydrolase (EC 3.1.1.3), encoded by mab:MAB_4351 or cuc:CULC809_01812 or cue:CULC0102_0111.